Microbial metabolism in diverse environments - Arthrobacter sp. ERGS1:01 (part 1 of 2)
KEGG pathway are01120
Organism: Arthrobacter sp. ERGS1:01 (Prokaryotes > Bacteria > Actinomycetota > Arthrobacter)
The steps and any description are KEGG's general ones. This genome's genes are matched to them by orthology.
Class: Pathway map

Methylcitrate cycle (module M00982, complete in this genome)
1. Oxaloacetate + Propanoyl-CoA <=> 2-Methylcitrate. 2-Methylcitrate + CoA <=> Propanoyl-CoA + Oxaloacetate + H2O (R00931, EC 2.3.3.5). Catalysed by 2-methylcitrate synthase: AL755_07925.
2. 2-Methylcitrate <=> 2-Methyl-trans-aconitate. Reaction R11263. No gene is listed for this step.
3. 2-Methyl-trans-aconitate <=> (Z)-But-2-ene-1,2,3-tricarboxylate. Reaction R11264. No gene is listed for this step.
Alternative to steps 2-3: 2-Methylcitrate <=> (Z)-But-2-ene-1,2,3-tricarboxylate. 2-Methylcitrate <=> (Z)-But-2-ene-1,2,3-tricarboxylate + H2O (R04424, EC 4.2.1.79). Catalysed by 2-methylcitrate dehydratase: AL755_07935.
4. (Z)-But-2-ene-1,2,3-tricarboxylate <=> (2S,3R)-3-Hydroxybutane-1,2,3-tricarboxylate. (2S,3R)-3-Hydroxybutane-1,2,3-tricarboxylate <=> (Z)-But-2-ene-1,2,3-tricarboxylate + H2O (R04425, EC 4.2.1.99). Catalysed by aconitate hydratase A / 2-methylisocitrate dehydratase: acnA (AL755_08850).
5. (2S,3R)-3-Hydroxybutane-1,2,3-tricarboxylate <=> Succinate. (2S,3R)-3-Hydroxybutane-1,2,3-tricarboxylate <=> Pyruvate + Succinate (R00409, EC 4.1.3.30). Catalysed by isocitrate/methylisocitrate lyase: AL755_01845; methylisocitrate lyase: AL755_07930.
6. Succinate <=> Fumarate. Quinone + Succinate <=> Hydroquinone + Fumarate (R02164, EC 1.3.5.1). Catalysed by succinate dehydrogenase flavoprotein subunit: AL755_05540; succinate dehydrogenase iron-sulfur subunit: AL755_05535; succinate dehydrogenase cytochrome b subunit: AL755_05550; succinate dehydrogenase membrane anchor subunit: AL755_05545.
7. Fumarate <=> (S)-Malate. (S)-Malate <=> Fumarate + H2O (R01082, EC 4.2.1.2). Catalysed by fumarate hydratase, class II: aspA (AL755_05765).
8. (S)-Malate <=> Oxaloacetate. (S)-Malate + NAD+ <=> Oxaloacetate + NADH + H+ (R00342, EC 1.1.1.37). Catalysed by malate dehydrogenase: AL755_17560. Alternatively: (S)-Malate + Quinone <=> Oxaloacetate + Hydroquinone (R00361, EC 1.1.5.4). Catalysed by malate dehydrogenase (quinone): AL755_15300.

Pentose phosphate pathway, oxidative phase, glucose-6P => ribulose-5P (module M00006, complete in this genome)
1. beta-D-Glucose 6-phosphate <=> D-Glucono-1,5-lactone 6-phosphate. beta-D-Glucose 6-phosphate + NADP+ <=> D-Glucono-1,5-lactone 6-phosphate + NADPH + H+ (R02736, EC 1.1.1.363, 1.1.1.49). Catalysed by glucose-6-phosphate 1-dehydrogenase: AL755_02200, AL755_11410, AL755_14650. Alternatively: beta-D-Glucose 6-phosphate + NAD+ <=> D-Glucono-1,5-lactone 6-phosphate + NADH + H+ (R10907, EC 1.1.1.363). Catalysed by glucose-6-phosphate 1-dehydrogenase: AL755_02200, AL755_11410, AL755_14650.
2. D-Glucono-1,5-lactone 6-phosphate <=> 6-Phospho-D-gluconate. D-Glucono-1,5-lactone 6-phosphate + H2O <=> 6-Phospho-D-gluconate (R02035, EC 3.1.1.31). Catalysed by 6-phosphogluconolactonase: AL755_11400.
3. 6-Phospho-D-gluconate <=> D-Ribulose 5-phosphate. 6-Phospho-D-gluconate + NADP+ <=> D-Ribulose 5-phosphate + CO2 + NADPH + H+ (R01528, EC 1.1.1.44). Catalysed by 6-phosphogluconate dehydrogenase: AL755_02245, AL755_14425, AL755_21900. Alternatively: 6-Phospho-D-gluconate + NAD+ <=> D-Ribulose 5-phosphate + CO2 + NADH + H+ (R10221, EC 1.1.1.343). Catalysed by 6-phosphogluconate dehydrogenase: AL755_02245, AL755_14425, AL755_21900.

Pentose phosphate pathway, non-oxidative phase, fructose-6P => ribose-5P (module M00007, complete in this genome)
1. D-Fructose 6-phosphate + D-Glyceraldehyde 3-phosphate <=> D-Erythrose 4-phosphate + D-Xylulose 5-phosphate (R01067, EC 2.2.1.1). Catalysed by transketolase: AL755_02255, AL755_14000.
2. D-Erythrose 4-phosphate + D-Fructose 6-phosphate <=> Sedoheptulose 7-phosphate + D-Glyceraldehyde 3-phosphate. Sedoheptulose 7-phosphate + D-Glyceraldehyde 3-phosphate <=> D-Erythrose 4-phosphate + D-Fructose 6-phosphate (R08575, EC 2.2.1.2). Catalysed by transaldolase: AL755_02250, AL755_11420, AL755_14005.
3. Sedoheptulose 7-phosphate + D-Glyceraldehyde 3-phosphate <=> D-Ribose 5-phosphate + D-Xylulose 5-phosphate (R01641, EC 2.2.1.1). Catalysed by transketolase: AL755_02255, AL755_14000.
4. D-Xylulose 5-phosphate <=> D-Ribulose 5-phosphate. D-Ribulose 5-phosphate <=> D-Xylulose 5-phosphate (R01529, EC 5.1.3.1). Catalysed by ribulose-phosphate 3-epimerase: AL755_02235, AL755_09080.
5. D-Ribulose 5-phosphate <=> D-Ribose 5-phosphate. D-Ribose 5-phosphate <=> D-Ribulose 5-phosphate (R01056, EC 5.3.1.6). Catalysed by ribose 5-phosphate isomerase B: AL755_02240, AL755_13000.

Formaldehyde assimilation, ribulose monophosphate pathway (module M00345, complete in this genome)
1. D-Ribulose 5-phosphate + Formaldehyde <=> D-arabino-Hex-3-ulose 6-phosphate (R05338, EC 4.1.2.43). Catalysed by 3-hexulose-6-phosphate synthase: AL755_02190, AL755_14010.
2. D-arabino-Hex-3-ulose 6-phosphate <=> D-Fructose 6-phosphate (R05339, EC 5.3.1.27). Catalysed by 6-phospho-3-hexuloisomerase: AL755_02185, AL755_14015.
3. D-Fructose 6-phosphate <=> D-Fructose 1,6-bisphosphate. ATP + D-Fructose 6-phosphate <=> ADP + D-Fructose 1,6-bisphosphate (R00756, EC 2.7.1.11). Catalysed by ATP-dependent phosphofructokinase / diphosphate-dependent phosphofructokinase: AL755_18885.
4. D-Fructose 1,6-bisphosphate <=> D-Glyceraldehyde 3-phosphate. D-Fructose 1,6-bisphosphate <=> Glycerone phosphate + D-Glyceraldehyde 3-phosphate (R01068, EC 4.1.2.13). Catalysed by fructose-bisphosphate aldolase, class II: AL755_01430, AL755_03735, AL755_06740, AL755_17980.

Reductive pentose phosphate cycle (Calvin cycle) (module M00165, partly present)
1. CO2 + D-Ribulose 1,5-bisphosphate <=> 3-Phospho-D-glycerate. Reaction R00024. No gene is listed for this step.
2. 3-Phospho-D-glycerate <=> 3-Phospho-D-glyceroyl phosphate. ATP + 3-Phospho-D-glycerate <=> ADP + 3-Phospho-D-glyceroyl phosphate (R01512, EC 2.7.2.3). Catalysed by phosphoglycerate kinase: pgk (AL755_11385).
3. 3-Phospho-D-glyceroyl phosphate <=> D-Glyceraldehyde 3-phosphate. D-Glyceraldehyde 3-phosphate + Orthophosphate + NAD+ <=> 3-Phospho-D-glyceroyl phosphate + NADH + H+ (R01061, EC 1.2.1.12). Catalysed by glyceraldehyde 3-phosphate dehydrogenase (phosphorylating): AL755_11380, AL755_14065, AL755_14375.
4. D-Glyceraldehyde 3-phosphate <=> Glycerone phosphate (R01015, EC 5.3.1.1). Catalysed by triosephosphate isomerase (TIM): AL755_11390.
5. D-Glyceraldehyde 3-phosphate + Glycerone phosphate <=> D-Fructose 1,6-bisphosphate. Reaction R01068 (AL755_01430, AL755_03735, AL755_06740, AL755_17980), as in step 4 of module M00345.
6. D-Fructose 1,6-bisphosphate <=> D-Fructose 6-phosphate. D-Fructose 1,6-bisphosphate + H2O <=> D-Fructose 6-phosphate + Orthophosphate (R00762, EC 3.1.3.11). Catalysed by fructose-1,6-bisphosphatase II: AL755_05780.
7. D-Fructose 6-phosphate + D-Glyceraldehyde 3-phosphate <=> D-Erythrose 4-phosphate + D-Xylulose 5-phosphate. Reaction R01067 (AL755_02255, AL755_14000), as in step 1 of module M00007.
8. D-Erythrose 4-phosphate + Glycerone phosphate <=> Sedoheptulose 1,7-bisphosphate. Sedoheptulose 1,7-bisphosphate <=> Glycerone phosphate + D-Erythrose 4-phosphate (R01829, EC 4.1.2.13). Catalysed by fructose-bisphosphate aldolase, class II: AL755_01430, AL755_03735, AL755_06740, AL755_17980.
9. From the product of step 7: D-Erythrose 4-phosphate + D-Fructose 6-phosphate <=> Sedoheptulose 7-phosphate + D-Glyceraldehyde 3-phosphate. Reaction R08575 (AL755_02250, AL755_11420, AL755_14005), as in step 2 of module M00007.
10. From the product of step 8: Sedoheptulose 1,7-bisphosphate <=> Sedoheptulose 7-phosphate. Reaction R01845. No gene is listed for this step.
11. Sedoheptulose 7-phosphate + D-Glyceraldehyde 3-phosphate <=> D-Ribose 5-phosphate + D-Xylulose 5-phosphate. Reaction R01641 (AL755_02255, AL755_14000), as in step 3 of module M00007.
12. D-Ribose 5-phosphate <=> D-Ribulose 5-phosphate. Reaction R01056 (AL755_02240, AL755_13000), as in step 5 of module M00007.
13. From the product of step 11: D-Xylulose 5-phosphate <=> D-Ribulose 5-phosphate. Reaction R01529 (AL755_02235, AL755_09080), as in step 4 of module M00007.
14. D-Ribulose 5-phosphate <=> D-Ribulose 1,5-bisphosphate. Reaction R01523. No gene is listed for this step.

Reductive citrate cycle (Arnon-Buchanan cycle) (module M00173, partly present)
1. Acetyl-CoA <=> Pyruvate. Reaction R01196 or R10866. No gene is listed for this step.
2. Pyruvate <=> Phosphoenolpyruvate. ATP + Pyruvate + H2O <=> AMP + Phosphoenolpyruvate + Orthophosphate (R00199, EC 2.7.9.2). Catalysed by pyruvate, water dikinase: AL755_09945.
3. Phosphoenolpyruvate <=> Oxaloacetate. Orthophosphate + Oxaloacetate <=> H2O + Phosphoenolpyruvate + CO2 (R00345, EC 4.1.1.31). Catalysed by phosphoenolpyruvate carboxylase: AL755_02075.
Alternative to steps 2-3: Pyruvate <=> Oxaloacetate. ATP + Pyruvate + HCO3- <=> ADP + Orthophosphate + Oxaloacetate (R00344, EC 6.4.1.1). Catalysed by pyruvate carboxylase: AL755_08140.
4. Oxaloacetate <=> (S)-Malate. Reaction R00342 (AL755_17560), as in step 8 of module M00982.
5. (S)-Malate <=> Fumarate. Reaction R01082 (aspA), as in step 7 of module M00982.
6. Fumarate <=> Succinate. Reaction R02164 (AL755_05540, AL755_05535, AL755_05550, AL755_05545), as in step 6 of module M00982.
7. Succinate <=> Succinyl-CoA. ATP + Succinate + CoA <=> ADP + Orthophosphate + Succinyl-CoA (R00405, EC 6.2.1.5). Catalysed by succinyl-CoA synthetase alpha subunit: AL755_04840; succinyl-CoA synthetase beta subunit: AL755_04835.
8. Succinyl-CoA <=> 2-Oxoglutarate. Reaction R01197. No gene is listed for this step.
9. 2-Oxoglutarate <=> Isocitrate. Isocitrate + NADP+ <=> 2-Oxoglutarate + CO2 + NADPH + H+ (R00267, EC 1.1.1.42). Catalysed by isocitrate dehydrogenase: AL755_05380.
10. Isocitrate <=> cis-Aconitate. Isocitrate <=> cis-Aconitate + H2O (R01900, EC 4.2.1.3). Catalysed by aconitate hydratase: acnA.
11. cis-Aconitate <=> Citrate. Citrate <=> cis-Aconitate + H2O (R01325, EC 4.2.1.3). Catalysed by aconitate hydratase: acnA.
12. Citrate <=> (3S)-Citryl-CoA. Reaction R01322. No gene is listed for this step.
13. (3S)-Citryl-CoA <=> Oxaloacetate + Acetyl-CoA. Reaction R00354. No gene is listed for this step.

Formaldehyde assimilation, serine pathway (module M00346, partly present)
1. Glycine <=> L-Serine. 5,10-Methylenetetrahydrofolate + Glycine + H2O <=> Tetrahydrofolate + L-Serine (R00945, EC 2.1.2.1). Catalysed by glycine hydroxymethyltransferase: AL755_05470, AL755_17755.
2. L-Serine <=> Hydroxypyruvate. L-Serine + Glyoxylate <=> Hydroxypyruvate + Glycine (R00588, EC 2.6.1.45). Catalysed by alanine-glyoxylate transaminase / serine-glyoxylate transaminase / serine-pyruvate transaminase: AL755_05205.
3. Hydroxypyruvate <=> D-Glycerate. D-Glycerate + NAD+ <=> Hydroxypyruvate + NADH + H+ (R01388, EC 1.1.1.81). Catalysed by glyoxylate/hydroxypyruvate reductase: AL755_14445.
4. D-Glycerate <=> 2-Phospho-D-glycerate. D-Glycerate + ATP <=> 2-Phospho-D-glycerate + ADP (R08572, EC 2.7.1.165). Catalysed by glycerate 2-kinase: AL755_00610, AL755_10440.
5. 2-Phospho-D-glycerate <=> Phosphoenolpyruvate. 2-Phospho-D-glycerate <=> Phosphoenolpyruvate + H2O (R00658, EC 4.2.1.11). Catalysed by enolase 1/2/3: eno (AL755_05615).
6. Phosphoenolpyruvate <=> Oxaloacetate. Reaction R00345 (AL755_02075), as in step 3 of module M00173.
7. Oxaloacetate <=> (S)-Malate. Reaction R00342 (AL755_17560), as in step 8 of module M00982.
8. (S)-Malate <=> L-Malyl-CoA. Reaction R01256. No gene is listed for this step.
9. L-Malyl-CoA <=> Glyoxylate. Reaction R00473. No gene is listed for this step.
10. Glyoxylate <=> Glycine. Reaction R00588 (AL755_05205), as in step 2 of module M00346.

Phenylacetate degradation, phenylaxetate => acetyl-CoA/succinyl-CoA (module M00878, partly present)
1. Phenylacetic acid <=> Phenylacetyl-CoA. ATP + Phenylacetic acid + CoA <=> AMP + Diphosphate + Phenylacetyl-CoA (R02539, EC 6.2.1.30). Catalysed by phenylacetate-CoA ligase: AL755_19695.
2. Phenylacetyl-CoA <=> 2-(1,2-Epoxy-1,2-dihydrophenyl)acetyl-CoA. Phenylacetyl-CoA + Oxygen + NADPH + H+ <=> 2-(1,2-Epoxy-1,2-dihydrophenyl)acetyl-CoA + H2O + NADP+ (R09838, EC 1.14.13.149). Catalysed by ring-1,2-phenylacetyl-CoA epoxidase subunit PaaA: AL755_19685; ring-1,2-phenylacetyl-CoA epoxidase subunit PaaB: AL755_19680; ring-1,2-phenylacetyl-CoA epoxidase subunit PaaC: AL755_19675; ring-1,2-phenylacetyl-CoA epoxidase subunit PaaD: AL755_19670; ring-1,2-phenylacetyl-CoA epoxidase subunit PaaE: AL755_19665.
3. 2-(1,2-Epoxy-1,2-dihydrophenyl)acetyl-CoA <=> 2-Oxepin-2(3H)-ylideneacetyl-CoA. Reaction R09837. No gene is listed for this step.
4. 2-Oxepin-2(3H)-ylideneacetyl-CoA <=> 3-Oxo-5,6-dehydrosuberyl-CoA semialdehyde. 2-Oxepin-2(3H)-ylideneacetyl-CoA + H2O <=> 3-Oxo-5,6-dehydrosuberyl-CoA semialdehyde (R09836, EC 3.3.2.12). Catalysed by oxepin-CoA hydrolase / 3-oxo-5,6-dehydrosuberyl-CoA semialdehyde dehydrogenase: AL755_19710.
5. 3-Oxo-5,6-dehydrosuberyl-CoA semialdehyde <=> 3-Oxo-5,6-dehydrosuberyl-CoA. 3-Oxo-5,6-dehydrosuberyl-CoA semialdehyde + NADP+ + H2O <=> 3-Oxo-5,6-dehydrosuberyl-CoA + NADPH + H+ (R09820, EC 1.2.1.91). Catalysed by oxepin-CoA hydrolase / 3-oxo-5,6-dehydrosuberyl-CoA semialdehyde dehydrogenase: AL755_19710.
6. 3-Oxo-5,6-dehydrosuberyl-CoA <=> 5-Carboxy-2-pentenoyl-CoA. Reaction R09839. No gene is listed for this step.
7. 5-Carboxy-2-pentenoyl-CoA <=> (3S)-3-Hydroxyadipyl-CoA. 5-Carboxy-2-pentenoyl-CoA + H2O <=> (3S)-3-Hydroxyadipyl-CoA (R06942, EC 4.2.1.17). Catalysed by 3-hydroxyacyl-CoA dehydrogenase / enoyl-CoA hydratase / 3-hydroxybutyryl-CoA epimerase: AL755_16700.
8. (3S)-3-Hydroxyadipyl-CoA <=> 3-Oxoadipyl-CoA. (3S)-3-Hydroxyadipyl-CoA + NAD+ <=> 3-Oxoadipyl-CoA + NADH + H+ (R06941, EC 1.1.1.157, 1.1.1.35). Catalysed by 3-hydroxybutyryl-CoA dehydrogenase: AL755_19715; 3-hydroxyacyl-CoA dehydrogenase / enoyl-CoA hydratase / 3-hydroxybutyryl-CoA epimerase: AL755_16700.
9. 3-Oxoadipyl-CoA <=> Succinyl-CoA. Succinyl-CoA + Acetyl-CoA <=> CoA + 3-Oxoadipyl-CoA (R00829, EC 2.3.1.16). Catalysed by acetyl-CoA acyltransferase: AL755_08930, AL755_09680.

Lysine degradation, bacteria, L-lysine => glutarate => succinate/acetyl-CoA (module M00957, partly present)
1. L-Lysine <=> 5-Aminopentanamide. L-Lysine + Oxygen <=> 5-Aminopentanamide + CO2 + H2O (R00449, EC 1.13.12.2). Catalysed by lysine 2-monooxygenase: AL755_05460.
2. 5-Aminopentanamide <=> 5-Aminopentanoate. Reaction R02273. No gene is listed for this step.
3. 5-Aminopentanoate <=> 5-Oxopentanoate. 5-Aminopentanoate + 2-Oxoglutarate <=> 5-Oxopentanoate + L-Glutamate (R02274, EC 2.6.1.48). Catalysed by 4-aminobutyrate aminotransferase / (S)-3-amino-2-methylpropionate transaminase / 5-aminovalerate transaminase: AL755_19415.
4. 5-Oxopentanoate <=> Glutarate. 5-Oxopentanoate + NAD+ + H2O <=> Glutarate + NADH + H+ (R02401, EC 1.2.1.20). Catalysed by succinate-semialdehyde dehydrogenase / glutarate-semialdehyde dehydrogenase: AL755_01885, AL755_05970.
5. Glutarate + 2-Oxoglutarate <=> (S)-2-Hydroxyglutarate + Succinate. Reaction R12216. No gene is listed for this step.
6. (S)-2-Hydroxyglutarate <=> 2-Oxoglutarate. Reaction R12217. No gene is listed for this step.
7. From the product of step 4: Glutarate <=> Glutaryl-CoA. Reaction R13035. No gene is listed for this step.
8. Glutaryl-CoA <=> Crotonoyl-CoA. Glutaryl-CoA + Electron-transferring flavoprotein <=> Crotonoyl-CoA + Reduced electron-transferring flavoprotein + CO2 (R02488, EC 1.3.8.6). Catalysed by glutaryl-CoA dehydrogenase: AL755_02055, AL755_02760, AL755_07030, AL755_15010.
9. Crotonoyl-CoA <=> (S)-3-Hydroxybutanoyl-CoA. (S)-3-Hydroxybutanoyl-CoA <=> Crotonoyl-CoA + H2O (R03026, EC 4.2.1.17). Catalysed by 3-hydroxyacyl-CoA dehydrogenase / enoyl-CoA hydratase / 3-hydroxybutyryl-CoA epimerase: AL755_16700.
10. (S)-3-Hydroxybutanoyl-CoA <=> Acetoacetyl-CoA. (S)-3-Hydroxybutanoyl-CoA + NAD+ <=> Acetoacetyl-CoA + NADH + H+ (R01975, EC 1.1.1.35). Catalysed by 3-hydroxyacyl-CoA dehydrogenase / enoyl-CoA hydratase / 3-hydroxybutyryl-CoA epimerase: AL755_16700.
11. Acetoacetyl-CoA <=> Acetyl-CoA. 2 Acetyl-CoA <=> CoA + Acetoacetyl-CoA (R00238, EC 2.3.1.16, 2.3.1.9). Catalysed by acetyl-CoA C-acetyltransferase: AL755_11490, AL755_11660, AL755_16705, AL755_18805; acetyl-CoA acyltransferase: AL755_08930, AL755_09680.

Semi-phosphorylative Entner-Doudoroff pathway, gluconate => glycerate-3P (module M00308, partly present)
1. D-Gluconic acid <=> 2-Dehydro-3-deoxy-D-gluconate. Reaction R01538. No gene is listed for this step.
2. 2-Dehydro-3-deoxy-D-gluconate <=> 2-Dehydro-3-deoxy-6-phospho-D-gluconate. ATP + 2-Dehydro-3-deoxy-D-gluconate <=> ADP + 2-Dehydro-3-deoxy-6-phospho-D-gluconate (R01541, EC 2.7.1.45). Catalysed by 2-dehydro-3-deoxygluconokinase: AL755_07865.
3. 2-Dehydro-3-deoxy-6-phospho-D-gluconate <=> D-Glyceraldehyde 3-phosphate + Pyruvate (R05605, EC 4.1.2.14). Catalysed by 2-dehydro-3-deoxyphosphogluconate aldolase / (4S)-4-hydroxy-2-oxoglutarate aldolase: AL755_07880.
4. D-Glyceraldehyde 3-phosphate <=> 3-Phospho-D-glyceroyl phosphate. Reaction R01061 (AL755_11380, AL755_14065, AL755_14375), as in step 3 of module M00165.
5. 3-Phospho-D-glyceroyl phosphate <=> 3-Phospho-D-glycerate. Reaction R01512 (pgk), as in step 2 of module M00165.

Assimilatory sulfate reduction, sulfate => H2S (module M00176, partly present)
1. Sulfate <=> Adenylyl sulfate. ATP + Sulfate <=> Diphosphate + Adenylyl sulfate (R00529, EC 2.7.7.4). Catalysed by sulfate adenylyltransferase subunit 1: AL755_19495; sulfate adenylyltransferase subunit 2: AL755_19500.
2. Adenylyl sulfate <=> 3'-Phosphoadenylyl sulfate. Reaction R00509. No gene is listed for this step.
3. 3'-Phosphoadenylyl sulfate <=> Sulfite. Thioredoxin + 3'-Phosphoadenylyl sulfate <=> Thioredoxin disulfide + Sulfite + Adenosine 3',5'-bisphosphate (R02021, EC 1.8.4.8). Catalysed by phosphoadenosine phosphosulfate reductase: AL755_19505.
4. Sulfite <=> Hydrogen sulfide. Hydrogen sulfide + 6 Oxidized ferredoxin + 3 H2O <=> Sulfite + 6 Reduced ferredoxin + 6 H+ (R00859, EC 1.8.7.1). Catalysed by sulfite reductase (ferredoxin): AL755_19510.

Homoprotocatechuate degradation, homoprotocatechuate => 2-oxohept-3-enedioate (module M00533, partly present)
1. 3,4-Dihydroxyphenylacetate <=> 2-Hydroxy-5-carboxymethylmuconate semialdehyde. Reaction R03303. No gene is listed for this step.
2. 2-Hydroxy-5-carboxymethylmuconate semialdehyde <=> 5-Carboxymethyl-2-hydroxymuconate. 2-Hydroxy-5-carboxymethylmuconate semialdehyde + NAD+ + H2O <=> 5-Carboxymethyl-2-hydroxymuconate + NADH + H+ (R04418, EC 1.2.1.60). Catalysed by 5-carboxymethyl-2-hydroxymuconic-semialdehyde dehydrogenase: AL755_14125.
3. 5-Carboxymethyl-2-hydroxymuconate <=> 5-Carboxy-2-oxohept-3-enedioate. Reaction R04379. No gene is listed for this step.
4. 5-Carboxy-2-oxohept-3-enedioate <=> 2-Hydroxyhepta-2,4-dienedioate. 5-Carboxy-2-oxohept-3-enedioate <=> 2-Hydroxyhepta-2,4-dienedioate + CO2 (R04380, EC 4.1.1.68). Catalysed by 5-oxopent-3-ene-1,2,5-tricarboxylate decarboxylase / 2-hydroxyhepta-2,4-diene-1,7-dioate isomerase: AL755_14115.
5. 2-Hydroxyhepta-2,4-dienedioate <=> 2-Oxohept-3-enedioate. 2-Oxohept-3-enedioate <=> 2-Hydroxyhepta-2,4-dienedioate (R04134, EC 5.3.3.-). Catalysed by 5-oxopent-3-ene-1,2,5-tricarboxylate decarboxylase / 2-hydroxyhepta-2,4-diene-1,7-dioate isomerase: AL755_14115.

Further reactions
Acetyl-CoA <=> Malonyl-CoA. ATP + Acetyl-CoA + HCO3- <=> ADP + Orthophosphate + Malonyl-CoA (R00742, EC 6.4.1.2). Catalysed by acetyl-CoA/propionyl-CoA/long-chain acyl-CoA carboxylase, biotin carboxylase, biotin carboxyl carrier protein: AL755_06350.
3-Hydroxypropionyl-CoA <=> Propenoyl-CoA. 3-Hydroxypropionyl-CoA <=> Propenoyl-CoA + H2O (R03045, EC 4.2.1.17). Catalysed by 3-hydroxyacyl-CoA dehydrogenase / enoyl-CoA hydratase / 3-hydroxybutyryl-CoA epimerase: AL755_16700.
Propanoyl-CoA <=> (S)-Methylmalonyl-CoA. ATP + Propanoyl-CoA + HCO3- <=> ADP + Orthophosphate + (S)-Methylmalonyl-CoA (R01859, EC 6.4.1.3). Catalysed by acetyl-CoA/propionyl-CoA/long-chain acyl-CoA carboxylase, biotin carboxylase, biotin carboxyl carrier protein: AL755_06350; propionyl-CoA/long-chain acyl-CoA carboxylase carboxyl transferase subunit: AL755_06445.
2-Hydroxymuconate <=> gamma-Oxalocrotonate (R03966, EC 5.3.2.6). Catalysed by 4-oxalocrotonate tautomerase: AL755_20030.
2-Hydroxy-5-methyl-cis,cis-muconate <=> 2-Oxo-5-methyl-cis-muconate (R05389, EC 5.3.2.6). Catalysed by 4-oxalocrotonate tautomerase: AL755_20030.
Oxaloacetate + Acetyl-CoA <=> Citrate. Citrate + CoA <=> Acetyl-CoA + H2O + Oxaloacetate (R00351, EC 2.3.3.1, 2.3.3.5). Catalysed by citrate synthase: AL755_17280; 2-methylcitrate synthase: AL755_07925.
Isocitrate <=> Oxalosuccinate. Isocitrate + NADP+ <=> Oxalosuccinate + NADPH + H+ (R01899, EC 1.1.1.42). Catalysed by isocitrate dehydrogenase: AL755_05380.
Oxalosuccinate <=> 2-Oxoglutarate. Oxalosuccinate <=> 2-Oxoglutarate + CO2 (R00268, EC 1.1.1.42). Catalysed by isocitrate dehydrogenase: AL755_05380.
2-Oxoglutarate <=> L-Glutamate. L-Glutamate + NADP+ + H2O <=> 2-Oxoglutarate + Ammonia + NADPH + H+ (R00248, EC 1.4.1.13, 1.4.1.4). Catalysed by glutamate dehydrogenase (NADP+): AL755_19930; glutamate synthase (NADPH) large chain: AL755_09200; glutamate synthase (NADPH) small chain: gltD (AL755_09205).
L-Lysine <=> D-Lysine (R00460, EC 5.1.1.10). Catalysed by amino-acid racemase: AL755_01450; amino-acid racemase: AL755_09265.
trans-Cinnamate <=> cis-3-(3-Carboxyethenyl)-3,5-cyclohexadiene-1,2-diol. trans-Cinnamate + Oxygen + NADH + H+ <=> cis-3-(3-Carboxyethenyl)-3,5-cyclohexadiene-1,2-diol + NAD+ (R06783, EC 1.14.12.19). Catalysed by 3-phenylpropionate/trans-cinnamate dioxygenase ferredoxin reductase component: AL755_16535; 3-phenylpropionate/trans-cinnamate dioxygenase ferredoxin component: AL755_11465.
Acetate <=> Acetyl phosphate. ATP + Acetate <=> ADP + Acetyl phosphate (R00315, EC 2.7.2.1). Catalysed by acetate kinase: AL755_19750.
Acetate <=> Acetyl-CoA. ATP + Acetate + CoA <=> AMP + Diphosphate + Acetyl-CoA (R00235, EC 6.2.1.1). Catalysed by acetyl-CoA synthetase: AL755_16135, AL755_20215.
10-Formyltetrahydrofolate <=> 5,10-Methenyltetrahydrofolate. 5,10-Methenyltetrahydrofolate + H2O <=> 10-Formyltetrahydrofolate + H+ (R01655, EC 3.5.4.9). Catalysed by methylenetetrahydrofolate dehydrogenase (NADP+) / methenyltetrahydrofolate cyclohydrolase: AL755_05475.
5,10-Methenyltetrahydrofolate <=> 5,10-Methylenetetrahydrofolate. 5,10-Methylenetetrahydrofolate + NADP+ <=> 5,10-Methenyltetrahydrofolate + NADPH (R01220, EC 1.5.1.5). Catalysed by methylenetetrahydrofolate dehydrogenase (NADP+) / methenyltetrahydrofolate cyclohydrolase: AL755_05475.
5,10-Methylenetetrahydrofolate <=> 5-Methyltetrahydrofolate. 5-Methyltetrahydrofolate + NAD+ <=> 5,10-Methylenetetrahydrofolate + NADH + H+ (R07168, EC 1.5.1.54). Catalysed by methylenetetrahydrofolate reductase (NADH): AL755_12765, AL755_17745.
5-Aminopentanal <=> 5-Aminopentanoate. 5-Aminopentanal + NAD+ + H2O <=> 5-Aminopentanoate + NADH + H+ (R12215, EC 1.2.1.19). Catalysed by aminobutyraldehyde dehydrogenase: AL755_17810.
Maleic acid <=> Fumarate (R01087, EC 5.2.1.1). Catalysed by maleate isomerase: AL755_04310.
(2R)-3-Sulfolactate <=> 3-Sulfopyruvate. (2R)-3-Sulfolactate + NAD+ <=> 3-Sulfopyruvate + NADH + H+ (R07136, EC 1.1.1.37). Catalysed by malate dehydrogenase: AL755_17560.
L-Aspartate <=> 4-Phospho-L-aspartate. ATP + L-Aspartate <=> ADP + 4-Phospho-L-aspartate (R00480, EC 2.7.2.4). Catalysed by aspartate kinase: AL755_01565.
4-Phospho-L-aspartate <=> L-Aspartate 4-semialdehyde. L-Aspartate 4-semialdehyde + Orthophosphate + NADP+ <=> 4-Phospho-L-aspartate + NADPH + H+ (R02291, EC 1.2.1.11). Catalysed by aspartate-semialdehyde dehydrogenase: AL755_18970.
D-Galacturonate <=> D-Tagaturonate (R01983, EC 5.3.1.12). Catalysed by glucuronate isomerase: AL755_15995.
3-Oxopropanoate <=> Acetyl-CoA. 3-Oxopropanoate + CoA + NAD+ <=> Acetyl-CoA + CO2 + NADH + H+ (R00705, EC 1.2.1.18, 1.2.1.27). Catalysed by malonate-semialdehyde dehydrogenase (acetylating) / methylmalonate-semialdehyde dehydrogenase: AL755_11105.
3-Oxopropanoate <=> Acetyl-CoA. 3-Oxopropanoate + CoA + NADP+ <=> Acetyl-CoA + CO2 + NADPH + H+ (R00706, EC 1.2.1.18). Catalysed by malonate-semialdehyde dehydrogenase (acetylating) / methylmalonate-semialdehyde dehydrogenase: AL755_11105.
N(alpha)-Acetyl-L-2,4-diaminobutyrate <=> L-2,4-Diaminobutanoate. N(alpha)-Acetyl-L-2,4-diaminobutyrate + H2O <=> L-2,4-Diaminobutanoate + Acetate (R09801, EC 3.5.1.125). Catalysed by N2-acetyl-L-2,4-diaminobutanoate deacetylase: AL755_13110.
Nitrite <=> Nitrate. Nitrite + Acceptor + H2O <=> Nitrate + Reduced acceptor (R00798, EC 1.7.99.-). Catalysed by assimilatory nitrate reductase electron transfer subunit: AL755_06330.
Nitrite <=> Ammonia. Ammonia + 3 NAD+ + 2 H2O <=> Nitrite + 3 NADH + 3 H+ (R00787, EC 1.7.1.15). Catalysed by nitrite reductase (NADH) large subunit: AL755_06305.
Acetaldehyde <=> Acetate. Acetaldehyde + NAD+ + H2O <=> Acetate + NADH + H+ (R00710, EC 1.2.1.3). Catalysed by aldehyde dehydrogenase (NAD+): AL755_04085, AL755_12735.
Acetaldehyde <=> Acetate. Acetaldehyde + NADP+ + H2O <=> Acetate + NADPH + H+ (R00711, EC 1.2.1.-). Catalysed by aldehyde dehydrogenase: AL755_06380.
Glycolate <=> Glyoxylate. Glycolate + NADP+ <=> Glyoxylate + NADPH + H+ (R00465, EC 1.1.1.79). Catalysed by glyoxylate/hydroxypyruvate reductase: AL755_14445.
Glycolate <=> Glyoxylate. Glycolate + Oxygen <=> Glyoxylate + Hydrogen peroxide (R00475, EC 1.1.3.15). Catalysed by glycolate dehydrogenase FAD-linked subunit: AL755_01670, AL755_02785.
Glycolate <=> Glyoxylate. Glycolate + Acceptor <=> Glyoxylate + Reduced acceptor (R00476, EC 1.1.99.14). Catalysed by glycolate dehydrogenase FAD-linked subunit: AL755_01670, AL755_02785.
(S)-Malate <=> Glyoxylate. (S)-Malate + CoA <=> Acetyl-CoA + H2O + Glyoxylate (R00472, EC 2.3.3.9). Catalysed by malate synthase: AL755_01840, AL755_10475.
Pyruvate <=> Phosphoenolpyruvate. ATP + Pyruvate <=> ADP + Phosphoenolpyruvate (R00200, EC 2.7.1.40). Catalysed by pyruvate kinase: AL755_09210.
Pyruvate <=> Acetyl-CoA. Pyruvate + CoA + NAD+ <=> Acetyl-CoA + CO2 + NADH + H+ (R00209, EC 1.2.1.104). Catalysed by pyruvate dehydrogenase E1 component: AL755_10710, AL755_14485; dihydrolipoyl dehydrogenase: AL755_08680.
Pyruvate + Succinate semialdehyde <=> 2,4-Dihydroxyhept-2-enedioate. Succinate semialdehyde + Pyruvate <=> 2,4-Dihydroxyhept-2-enedioate (R01647, EC 4.1.2.52). Catalysed by 4-hydroxy-2-oxoheptanedioate aldolase: AL755_14140.
Succinate semialdehyde <=> Succinate. Succinate semialdehyde + NAD+ + H2O <=> Succinate + NADH + H+ (R00713, EC 1.2.1.16). Catalysed by succinate-semialdehyde dehydrogenase / glutarate-semialdehyde dehydrogenase: AL755_01885, AL755_05970.
Succinate semialdehyde <=> Succinate. Succinate semialdehyde + NADP+ + H2O <=> Succinate + NADPH + H+ (R00714, EC 1.2.1.16, 1.2.1.79). Catalysed by succinate-semialdehyde dehydrogenase / glutarate-semialdehyde dehydrogenase: AL755_01885, AL755_05970.
(S)-3-Hydroxybutanoyl-CoA <=> Acetoacetyl-CoA. (S)-3-Hydroxybutanoyl-CoA + NADP+ <=> Acetoacetyl-CoA + NADPH + H+ (R01976, EC 1.1.1.157). Catalysed by 3-hydroxybutyryl-CoA dehydrogenase: AL755_19715.
Oxaloacetate <=> Phosphoenolpyruvate. GTP + Oxaloacetate <=> GDP + Phosphoenolpyruvate + CO2 (R00431, EC 4.1.1.32). Catalysed by phosphoenolpyruvate carboxykinase (GTP): AL755_02445.
Oxaloacetate <=> Phosphoenolpyruvate. ITP + Oxaloacetate <=> IDP + Phosphoenolpyruvate + CO2 (R00726, EC 4.1.1.32). Catalysed by phosphoenolpyruvate carboxykinase (GTP): AL755_02445.
Adipate semialdehyde <=> Adipate. Adipate semialdehyde + NADP+ + H2O <=> Adipate + NADPH + H+ (R05099, EC 1.2.1.4). Catalysed by NADP-dependent aldehyde dehydrogenase: AL755_00525.
